A KEGG organism pathway
Organism: Mannheimia haemolytica M42548 (Prokaryotes > Bacteria > other Gammaproteobacteria > Mannheimia)
Derived from the reference map by orthology, which does not show that the pathway is active here.

Genes:
- secY (MHH_c07640): protein translocase, subunit SecY [K03076]
- secE (MHH_c03890): secretory pathway preprotein translocase protein SecE [K03073]
- MHH_c23680: export protein SecG [K03075]
- secD (MHH_c13140): protein translocase, subunit SecD [K03072]
- secF (MHH_c13130): protein translocase, subunit SecF [K03074]
- MHH_c13150: YajC-like protein [K03210]
- yidC (MHH_c04040): membrane protein insertase YidC [K03217]
- secA (MHH_c25180): protein translocase, subunit SecA [K03070; EC 7.4.2.8]
- secB (MHH_c01550): protein-export protein SecB [K03071]
- ffh (MHH_c07050): signal recognition particle protein Ffh [K03106; EC 3.6.5.4]
- ftsY (MHH_c28090): signal recognition particle receptor FtsY [K03110]
- tatA (MHH_c02030): twin arginine-targeting protein translocase TatA [K03116]
- tatB (MHH_c02020): twin arginine-targeting protein translocase TatB [K03117]
- tatC (MHH_c02010): twin arginine-targeting protein translocase TatC [K03118]
- lepB (MHH_c24070): signal peptidase LepB [K03100; EC 3.4.21.89]
- lspA (MHH_c07350): prolipoprotein signal peptidase IspA [K03101; EC 3.4.23.36]

Name of this pathway: Protein export - Mannheimia haemolytica M42548
KEGG pathway mhx03060
Class: Genetic Information Processing > Folding, sorting and degradation

The protein export is the active transport of proteins from the cytoplasm to the exterior of the cell, or to the periplasmic compartment in Gram-negative bacteria. The sec dependent pathway is the general protein export system that transports newly synthesized proteins into or across the cell membrane. The translocation channel is formed from a conserved trimeric membrane protein complex, called the Sec61/SecY complex. The twin-arginine translocation (Tat) pathway is another protein transport system that transports folded proteins in bacteria, archaea, and chloroplasts. Many Tat systems comprise three functionally different membrane proteins, TatA, TatB, and TatC, but TatA and TatE seem to have overlapping functions, with TatA having by far the more important role.
